One subsystem of AGORA2 Salmonella enterica subsp enterica serovar Hadar str 2012K 0272, a genome-scale metabolic model of Salmonella enterica subsp enterica serovar Hadar str 2012K 0272, version 2.01: 31 reactions and 54 genes.

reaction | equation | compartment | EC | gene rule | PMID
2-dehydro-3-deoxy-D-pentonate aldolase | 2-Dehydro-3-deoxy-L-pentonate <-> glycolaldehyde + Pyruvate | cytosol | - | WP_001198739.1 | -
2-Dehydro-3-deoxy-D-fuconate glycolaldehyde | 2-Dehydro-3-deoxy-D-fuconate <-> (R)-lactaldehyde + Pyruvate | cytosol | - | WP_001198739.1 | -
lacaldehyde reductase (R-propane-1,2-diol forming) | H+ + (R)-lactaldehyde + NADH <-> (R)-propane-1,2-diol + NAD+ | cytosol | 1.1.1.77 | WP_000009255.1 or WP_000013563.1 or L092_RS0102350 | -
Lacaldehyde reductase (R-propane-1,2-diol forming), NADPH | H+ + (R)-lactaldehyde + NADPH <-> (R)-propane-1,2-diol + NADP+ | cytosol | 1.1.1.21 | L092_RS0108005 | -
arabinose-5-phosphate isomerase | D-ribulose 5-phosphate(2-) <-> D-Arabinose 5-phosphate | cytosol | 5.3.1.13 | L092_RS0119630 or (L092_RS23520 or L092_RS0102115) | -
ATP:D-arabinose 5-phosphotransferase | D-Arabinose + ATP <-> ADP + D-Arabinose 5-phosphate + H+ | cytosol | - | L092_RS0101075 | -
altronate hydrolase | D-Altronate -> 2-Dehydro-3-deoxy-D-gluconate + H2O | cytosol | 4.2.1.7 | L092_RS0115385 | -
2-dehydro-3-deoxygluconokinase | 2-Dehydro-3-deoxy-D-gluconate + ATP -> 2-Dehydro-3-deoxy-D-gluconate 6-phosphate + ADP + H+ | cytosol | 2.7.1.178, 2.7.1.45 | L092_RS0121520 | -
2-deoxy-D-gluconate 3-dehydrogenase | 2-Dehydro-3-deoxy-D-gluconate + NAD+ <-> 2,5-Diketo-3-deoxy-D-gluconate + H+ + NADH | cytosol | - | WP_000602490.1 or L092_RS0102120 | -
L-arabinose isomerase | L-arabinose <-> L-Ribulose | cytosol | 5.3.1.4 | (WP_000151695.1 or L092_RS0120290) or (L092_RS0100390 or L092_RS0107730 or L092_RS0107845 or WP_001170618.1 or L092_RS0105480) | -
2-deoxy-D-gluconate 3-dehydrogenase | 2-Deoxy-D-gluconate + NAD+ <-> 3-Dehydro-2-deoxy-D-gluconate + H+ + NADH | cytosol | - | WP_000602490.1 or L092_RS0102120 | -
D ribose aldose ketose isomerase | D-ribose <-> D-ribulose | cytosol | - | L092_RS0107315 | -
L-Galactono-1,4-lactone:oxygen 3-oxidoreductase | L-Galactono-1,4-lactone + O2 <-> L-ascorbate + Hydrogen peroxide + H+ | cytosol | - | WP_000853982.1 | -
D-Gluconate:NAD+ 5-oxidoreductase | D-gluconate + NAD+ <-> 5-Dehydro-D-gluconate + H+ + NADH | cytosol | - | WP_000998688.1 | -
D-Galactono-1,4-lactone hydroxyacylhydrolase | gamma-D-Galactonolactone + H2O <-> D-Galactonate + H+ | cytosol | - | WP_000560527.1 | -
ATP:D-galacturonate 1-phosphotransferase | ATP + D-Galacturonate <-> ADP + D-Galacturonate 1-phosphate | cytosol | - | WP_000132082.1 | -
glucuronate isomerase (D-glucuronate) | D-glucuronate <-> D-Fructuronate | cytosol | 5.3.1.12 | WP_000190180.1 or L092_RS0118745 | -
Mannonate oxidoreductase | D-Mannonate + NAD+ <-> D-Fructuronate + H+ + NADH | cytosol | 1.1.1.57 | (L092_RS0106170 or L092_RS0118740 or L092_RS0118395 or WP_001181255.1) or (WP_000437132.1 or WP_000379520.1) | -
glucuronate isomerase (D-galacturonate) | D-Galacturonate <-> D-Tagaturonate | cytosol | 5.3.1.12 | WP_000190180.1 or L092_RS0118745 | -
3-keto-L-gulonate 6-phosphate decarboxylase | 3-keto-L-gulonate-6-phosphate + H+ -> CO2 + L-Xylulose 5-phosphate | cytosol | 4.1.1.85 | L092_RS0104725 | -
L-ribulose-5-phosphate 3-epimerase | L-Ribulose 5-phosphate <-> L-Xylulose 5-phosphate | cytosol | 5.1.3.22, 5.-.-.- | 1328328.3.1361_38.peg or 1328328.3.2423_38.peg or 1328328.3.95_38.peg | -
D-mannonate hydrolyase | D-Mannonate -> 2-Dehydro-3-deoxy-D-gluconate + H2O | cytosol | 4.2.1.8 | L092_RS0118735 or WP_000815479.1 | -
ATP:D-ribulose-5-phosphate 1-phosphotransferase | ATP + D-ribulose 5-phosphate(2-) <-> ADP + H+ + D-Ribulose 1,5-bisphosphate | cytosol | 2.7.1.19 | WP_001274690.1 or L092_RS0101375 | -
L-ribulose-phosphate 4-epimerase | L-Ribulose 5-phosphate <-> D-xylulose 5-phosphate(2-) | cytosol | 5.1.3.4 | WP_000893174.1 or WP_000888684.1 or L092_RS0120285 | -
Rhamnulokinase | ATP + L-xylulose <-> ADP + H+ + L-Xylulose 1-phosphate | cytosol | 2.7.1.5 | WP_000143970.1 or L092_RS0100265 | -
UDP galactose:undecaprenyl-phosphate galactose phosphotransferase | Undecaprenyl phosphate + UDP-D-galactose(2-) <-> alpha-D-Galactosyl-diphosphoundecaprenol + UMP | cytosol | - | L092_RS0107855 | -
UDP-glucose 4,6-hydro-lyase (UDP-4-dehydro-6-deoxy-D-glucose-forming) | UDPglucose <-> H2O + UDP-4-dehydro-6-deoxy-D-glucose | cytosol | - | L092_RS0118735 or WP_000815479.1 | -
UDPglucoseNAD+ oxidoreductase | H2O + 2 NAD+ + UDPglucose <-> 3 H+ + 2 NADH + UDP-D-glucuronate | cytosol | 1.1.1.22 | L092_RS0107865 or WP_000704825.1 | -
xylose isomerase | aldehydo-D-xylose <-> D-xylulose | cytosol | 5.3.1.5 | (WP_001149564.1 or L092_RS0121260) or (L092_RS0112775 or WP_000790026.1) | -
3-Dehydro-L-gulonate:NAD+ 2-oxidoreductase | 3-dehydro-L-gulonate + NADP+ <-> (4R,5S)-4,5,6-trihydroxy-2,3-dioxohexanoate + H+ + NADPH | cytosol | 1.1.1.130 | L092_RS0121220 or L092_RS0121220 | -
2,3 dioxo-L-gulonate reductase | (4R,5S)-4,5,6-trihydroxy-2,3-dioxohexanoate + H+ + NADH -> 3-dehydro-L-gulonate + NAD+ | cytosol | 1.1.1.- | L092_RS0121220 or L092_RS0121220 | -

Genes: WP_001198739.1, L092_RS0121220, L092_RS0119630, L092_RS23520, L092_RS0102115, L092_RS0115385, L092_RS0101075, WP_000151695.1, L092_RS0120290, L092_RS0100390, L092_RS0107730, L092_RS0107845, WP_001170618.1, L092_RS0105480, L092_RS0121520, WP_000602490.1, L092_RS0102120, L092_RS0107315, WP_000853982.1, WP_000998688.1, WP_000560527.1, WP_000132082.1, WP_000190180.1, L092_RS0118745, L092_RS0104725, WP_000009255.1, WP_000013563.1, L092_RS0102350, L092_RS0108005, L092_RS0106170, L092_RS0118740, L092_RS0118395, WP_001181255.1, WP_000437132.1, WP_000379520.1, L092_RS0118735, WP_000815479.1, WP_001274690.1, L092_RS0101375, 1328328.3.1361_38.peg, 1328328.3.2423_38.peg, 1328328.3.95_38.peg, WP_000893174.1, WP_000888684.1, L092_RS0120285, WP_000143970.1, L092_RS0100265, L092_RS0107855, L092_RS0107865, WP_000704825.1, WP_001149564.1, L092_RS0121260, L092_RS0112775, WP_000790026.1

Subsystem: Pentose and glucuronate interconversions